Cardiolipin Biosynthesis CL(10:0/10:0/16:1(11Z)/24:1(11Z)) (PW003562)

Organism: Saccharomyces cerevisiae S288C
Source: YMDB

Proteins
Probable 1-acyl-sn-glycerol-3-phosphate acyltransferase (SLC1, YDL052C, P33333); Glycerol-3-phosphate O-acyltransferase 1 (GPT1, YBL011W, P32784); Glycerol-3-phosphate O-acyltransferase 2 (GPT2, YKR067W, P36148); Lysophospholipid acyltransferase (ALE1, YOR175C, Q08548); CDP-diacylglycerol--glycerol-3-phosphate 3-phosphatidyltransferase (PGS1, YCL004W, P25578); Phosphatidate cytidylyltransferase (CDS1, YBR029C, P38221); Cardiolipin synthase (CRD1, YDL142C, Q07560); Lipase 5 (TGL5, YOR081C, Q12043); Lipase 4 (TGL4, YKR089C, P36165); Phosphatidylglycerophosphatase GEP4, mitochondrial (GEP4, YHR100C, P38812); Taz1p (N1NWI7); Cld1p (N1P9W4); Mitochondrial distribution and morphology protein 35 (MDM35, YKL053C-A, O60200); Mitochondrial distribution and morphology protein 10 (MDM10, YAL010C, P18409); Maintenance of mitochondrial morphology protein 1 (MMM1, YLL006W, P41800); Mitochondrial distribution and morphology protein 34 (MDM34, YGL219C, P53083); Phosphatidate cytidylyltransferase, mitochondrial (TAM41, YGR046W, P53230); Protein UPS1, mitochondrial (UPS1, YLR193C, Q05776); Lysophosphatidic acid:oleoyl-CoA acyltransferase 1 (LOA1, YPR139C, Q06508); Mitochondrial distribution and morphology protein 12 (MDM12, YOL009C, Q92328)

Metabolites
Coenzyme A; Glycerol 3-phosphate; Pyrophosphate; LPA(16:0/0:0); Cytidine triphosphate; Palmityl-CoA; Dihydroxyacetone phosphate; Cytidine monophosphate; NADPH; NADP; hexadec-2-enoyl-CoA; palmitoyl-CoA; hydron; water; phosphate; PA(16:0/16:1(9Z)); CL(10:0/10:0/16:1(11Z)/24:1(11Z)); 1-MLCL(0:0/16:0/16:0/16:0); 2-MLCL(16:0/16:0/16:0/0:0); CDP-DG(10:0/10:0); CDP-DG(16:1(11Z)/24:1(11Z)); PA(10:0/10:0); Glycerone phosphate; PG(10:0/10:0); PGP(10:0/10:0)

Reactions of these enzymes among the pathway's metabolites
1. PA(10:0/10:0) + Hydrogen Ion + Cytidine triphosphate => Pyrophosphate + CDP-DG(10:0/10:0); enzyme: Phosphatidate cytidylyltransferase (CDS1), Phosphatidate cytidylyltransferase, mitochondrial (TAM41)
2. CDP-DG(10:0/10:0) + Glycerol 3-phosphate => PGP(10:0/10:0) + hydron + Cytidine monophosphate; enzyme: CDP-diacylglycerol--glycerol-3-phosphate 3-phosphatidyltransferase (PGS1)
3. PGP(10:0/10:0) + water => phosphate + PG(10:0/10:0); enzyme: Phosphatidylglycerophosphatase GEP4, mitochondrial (GEP4)
4. PG(10:0/10:0) + CDP-DG(16:1(11Z)/24:1(11Z)) => Cytidine monophosphate + Hydrogen Ion + CL(10:0/10:0/16:1(11Z)/24:1(11Z)); enzyme: Cardiolipin synthase (CRD1)
5. CL(10:0/10:0/16:1(11Z)/24:1(11Z)) => 1-MLCL(0:0/16:0/16:0/16:0); enzyme: Cld1p (N1P9W4)
6. 2-MLCL(16:0/16:0/16:0/0:0) => CL(10:0/10:0/16:1(11Z)/24:1(11Z)); enzyme: Taz1p (N1NWI7)